filtered-Reactions.tbl (DriesClose/Validation-PaRMMoSaHN): pyridoxal 5'-phosphate salvage I
Organism: an organism or community that the file does not name
3 reactions and 1 gene.

1. ATP:pyridoxal 5'-phosphotransferase, EC 2.7.1.35
   ATP + Pyridoxal → H+ + ADP + Pyridoxal phosphate  (cytosol)
   Genes: EABAIN_02400

2. ATP:pyridoxine 5'-phosphotransferase, EC 2.7.1.35
   ATP + Pyridoxol → H+ + ADP + Pyridoxine phosphate  (cytosol)
   Genes: EABAIN_02400

3. ATP:pyridoxal 5'-phosphotransferase, EC 2.7.1.35
   ATP + PM → H+ + ADP + Pyridoxamine phosphate  (cytosol)
   Genes: EABAIN_02400